Cardiolipin Biosynthesis CL(18:0/18:3(9Z,12Z,15Z)/20:4(8Z,11Z,14Z,17Z)/20:5(5Z,8Z,11Z,14Z,17Z)) (SMP0084685, PW085703)

Organism: Caenorhabditis elegans
Category: Metabolite Pathway / Metabolic

Summary:
Cardiolipin (CL) is an important component of the inner mitochondrial membrane where it constitutes about 20% of the total lipid composition. It is essential for the optimal function of numerous enzymes that are involved in mitochondrial energy metabolism (Wikipedia). Cardiolipin biosynthesis occurs mainly in the mitochondria, but there also exists an alternative synthesis route for CDP-diacylglycerol that takes place in the endoplasmic reticulum. This second route may supplement this pathway. All membrane-localized enzymes are coloured dark green in the image. First, dihydroxyacetone phosphate (or glycerone phosphate) from glycolysis is used by the cytosolic enzyme glycerol-3-phosphate dehydrogenase [NAD(+)] to synthesize sn-glycerol 3-phosphate. Second, the mitochondrial outer membrane enzyme glycerol-3-phosphate acyltransferase esterifies an acyl-group to the sn-1 position of sn-glycerol 3-phosphate to form 1-acyl-sn-glycerol 3-phosphate (lysophosphatidic acid or LPA). Third, the enzyme 1-acyl-sn-glycerol-3-phosphate acyltransferase converts LPA into phosphatidic acid (PA or 1,2-diacyl-sn-glycerol 3-phosphate) by esterifying an acyl-group to the sn-2 position of the glycerol backbone. PA is then transferred to the inner mitochondrial membrane to continue cardiolipin synthesis. Fourth, magnesium-dependent phosphatidate cytidylyltransferase catalyzes the conversion of PA into CDP-diacylglycerol. Fifth, CDP-diacylglycerol--glycerol-3-phosphate 3-phosphatidyltransferase synthesizes phosphatidylglycerophosphate (PGP). Sixth, phosphatidylglycerophosphatase and protein-tyrosine phosphatase dephosphorylates PGP to form phosphatidylglycerol (PG). Last, cardiolipin synthase catalyzes the synthesis of cardiolipin by transferring a phosphatidyl group from a second CDP-diacylglycerol to PG.

Proteins:
Probable glycerol-3-phosphate dehydrogenase 2 (gpdh-2, P34517); Probable cardiolipin synthase (CMP-forming) (crls-1, O01916); Uncharacterized protein (F13D11.3, Q19388); CDP-diacylglycerol--glycerol-3-phosphate 3-phosphatidyltransferase (pgs-1, Q9BL79); Phosphatidate cytidylyltransferase (cdgs-1, P53439); Putative 1-acyl-sn-glycerol-3-phosphate acyltransferase acl-1 (acl-1, Q93841); Probable glycerol-3-phosphate acyltransferase, mitochondrial (acl-6, Q22949)

Metabolites:
CDP-DG(18:0/18:3(9Z,12Z,15Z)); CDP-DG(20:4(8Z,11Z,14Z,17Z)/20:5(5Z,8Z,11Z,14Z,17Z)); CL(18:0/18:3(9Z,12Z,15Z)/20:4(8Z,11Z,14Z,17Z)/20:5(5Z,8Z,11Z,14Z,17Z)); Coenzyme A; Cytidine monophosphate; Cytidine triphosphate; Dihydroxyacetone phosphate; Glycerol 3-phosphate; Hydrogen Ion; LPA(18:0/0:0); NAD; NADH; PA(18:0/18:3(9Z,12Z,15Z)); PG(18:0/18:3(9Z,12Z,15Z)); PGP(18:0/18:3(9Z,12Z,15Z)); Phosphate; Pyrophosphate; Stearoyl-CoA; Water; alpha-Linolenoyl-CoA

Steps:
1. NADH + Dihydroxyacetone phosphate + Hydrogen Ion => NAD + Glycerol 3-phosphate; catalysed by Glycerol-3-phosphate dehydrogenase [NAD(+)], cytoplasmic (gpdh-2)
2. Stearoyl-CoA + Glycerol 3-phosphate => Coenzyme A + LPA(18:0/0:0); catalysed by Probable glycerol-3-phosphate acyltransferase, mitochondrial (acl-6)
3. LPA(18:0/0:0) + alpha-Linolenoyl-CoA => Coenzyme A + PA(18:0/18:3(9Z,12Z,15Z)); catalysed by Putative 1-acyl-sn-glycerol-3-phosphate acyltransferase acl-1 (acl-1)
4. Transport: PA(18:0/18:3(9Z,12Z,15Z)) [Mitochondrial Outer Membrane] => PA(18:0/18:3(9Z,12Z,15Z)) [Mitochondrial Inner Membrane]
5. PA(18:0/18:3(9Z,12Z,15Z)) + Cytidine triphosphate => CDP-DG(18:0/18:3(9Z,12Z,15Z)) + Pyrophosphate; catalysed by Phosphatidate cytidylyltransferase (cdgs-1); EC 2.7.7.41
6. CDP-DG(18:0/18:3(9Z,12Z,15Z)) + Glycerol 3-phosphate => Cytidine monophosphate + PGP(18:0/18:3(9Z,12Z,15Z)); catalysed by CDP-diacylglycerol--glycerol-3-phosphate 3-phosphatidyltransferase (pgs-1); EC 2.7.8.5
7. Water + PGP(18:0/18:3(9Z,12Z,15Z)) => Phosphate + PG(18:0/18:3(9Z,12Z,15Z)); catalysed by Uncharacterized protein (F13D11.3)
8. CDP-DG(20:4(8Z,11Z,14Z,17Z)/20:5(5Z,8Z,11Z,14Z,17Z)) + PG(18:0/18:3(9Z,12Z,15Z)) => Cytidine monophosphate + CL(18:0/18:3(9Z,12Z,15Z)/20:4(8Z,11Z,14Z,17Z)/20:5(5Z,8Z,11Z,14Z,17Z)); catalysed by Probable cardiolipin synthase (CMP-forming) (crls-1)

Linked pathways:
Glycolysis via Dihydroxyacetone phosphate

References:
PMID 22409430, PMID 28978773, PMID 26121959, PMID 7906398, PMID 9851916, PMID 24449268